Galactose metabolism in Candidatus Nitrospira defluvii
Subsystem of Path2Models BMID000000141150, a genome-scale metabolic model of Candidatus Nitrospira defluvii. It holds 12 reactions and 17 genes.
The model assigns no subsystems; reactions are grouped by the KEGG pathway of their KEGG reaction, so a group may be only a fragment of its pathway. Arrows are two-way because the pipeline did not curate directions.

- alpha-D-glucose 6-phosphate(2-) ⇌ alpha-D-glucose 1-phosphate(2-) in the intracellular. alpha-D-Glucose 1-phosphate 1,6-phosphomutase (EC 5.4.2.10, 5.4.2.2, 5.4.2.5, 5.4.2.6, 5.4.2.8), encoded by NIDE2083 or NIDE2983 or MetaCyc_GI4U_2044_MONOMER.
- H(+) + diphosphate(3-) + UDP-D-glucose(2-) ⇌ H(+) + UTP (3-) + alpha-D-glucose 1-phosphate(2-) in the intracellular. UTP:alpha-D-glucose-1-phosphate uridylyltransferase (EC 2.7.7.9), encoded by NIDE3045 or MetaCyc_GI4U_2989_MONOMER.
- alpha-D-galactose 1-phosphate(2-) + UDP-D-glucose(2-) ⇌ alpha-D-glucose 1-phosphate(2-) + UDP-alpha-D-galactose in the intracellular. UDP-glucose:alpha-D-galactose-1-phosphate uridylyltransferase (EC 2.7.7.12), encoded by NIDE3393 or MetaCyc_GI4U_3330_MONOMER.
- UDP-D-glucose(2-) ⇌ UDP-alpha-D-galactose in the intracellular. UDP-glucose 4-epimerase (EC 5.1.3.2), encoded by NIDE2997 or NIDE3176 or NIDE3718 or MetaCyc_GI4U_2286_MONOMER or MetaCyc_GI4U_2941_MONOMER or MetaCyc_GI4U_3119_MONOMER or MetaCyc_GI4U_3650_MONOMER.
- H(+) + diphosphate(3-) + UDP-alpha-D-galactose ⇌ H(+) + UTP (3-) + alpha-D-galactose 1-phosphate(2-) in the intracellular. UTP:alpha-D-galactose-1-phosphate uridylyltransferase (EC 2.7.7.10), encoded by NIDE3393.
- 2 H(+) + D-tagatose 1,6-bisphosphate + UDP ⇌ UTP (3-) + D-tagatofuranose 6-phosphate(2-) in the intracellular. UTP:D-Tagatose 6-phosphate 1-phosphotransferase (EC 2.7.1.11), encoded by NIDE3182 or NIDE4287.
- H(+) + D-tagatose 1,6-bisphosphate + ADP ⇌ ATP + D-tagatofuranose 6-phosphate(2-) in the intracellular. ATP:D-tagatose-6-phosphate 1-phosphotransferase (EC 2.7.1.11, 2.7.1.144, 2.7.1.145, 2.7.1.56), encoded by NIDE3182 or NIDE4287.
- 2 H(+) + D-tagatose 1,6-bisphosphate + CDP ⇌ CTP(3-) + D-tagatofuranose 6-phosphate(2-) in the intracellular. CTP:D-Tagatose 6-phosphate 1-phosphotransferase (EC 2.7.1.11), encoded by NIDE3182 or NIDE4287.
- 2 H(+) + D-tagatose 1,6-bisphosphate + IDP ⇌ ITP(3-) + D-tagatofuranose 6-phosphate(2-) in the intracellular. ITP:D-Tagatose 6-phosphate 1-phosphotransferase (EC 2.7.1.11), encoded by NIDE3182 or NIDE4287.
- UDP-alpha-D-galactose ⇌ UDP-alpha-D-galactofuranose in the intracellular. UDP-D-galactopyranose furanomutase (EC 5.4.99.9), no gene assigned.
- H(+) + alpha-D-glucose 6-phosphate(2-) + ADP ⇌ ATP + alpha-D-glucose in the intracellular. ATP:alpha-D-glucose 6-phosphotransferase (EC 2.7.1.1, 2.7.1.2), encoded by NIDE0354.
- H2O + alpha-D-glucose 6-phosphate(2-) ⇌ phosphate + alpha-D-glucose in the intracellular. alpha-D-Glucose 6-phosphate phosphohydrolase (EC 3.1.3.9), encoded by NIDE0354.